Path2Models BMID000000142341: Carbon fixation in photosynthetic organisms
Organism: Escherichia coli OR:K5:H- (strain ABU 83972)
20 reactions and 51 genes.
The model assigns no subsystems; reactions are grouped by the KEGG pathway of their KEGG reaction, so a group may be only a fragment of its pathway. Arrows are two-way because the pipeline did not curate directions.

1. D-fructose-1,6-bisphosphate D-glyceraldehyde-3-phosphate-lyase (glycerone-phosphate-forming), EC 4.1.2.13
   D-fructofuranose 1,6-bisphosphate(4-) <=> D-glyceraldehyde 3-phosphate + glycerone phosphate  (intracellular)
   Genes: ECABU_c24270 or ECABU_c32050 or ECABU_c41170 or ECABU_c41180 or MetaCyc_GI9N_3811_MONOMER or MetaCyc_GI9N_4267_MONOMER or MetaCyc_GI9N_2364_MONOMER or MetaCyc_GI9N_3118_MONOMER or MetaCyc_GI9N_4006_MONOMER or MetaCyc_GI9N_4007_MONOMER
   KEGG R01068, R01070

2. D-glyceraldehyde-3-phosphate:NAD+ oxidoreductase (phosphorylating), EC 1.2.1.12, 1.2.1.13, 1.2.1.59
   H(+) + NADH(2-) + 3-phosphonato-D-glyceroyl phosphate(4-) <=> D-glyceraldehyde 3-phosphate + NAD(+) + phosphate  (intracellular)
   Genes: ECABU_c16510 or ECABU_c20380 or MetaCyc_GI9N_1617_MONOMER or MetaCyc_GI9N_1990_MONOMER
   KEGG R01061

3. D-glyceraldehyde-3-phosphate aldose-ketose-isomerase, EC 5.3.1.1
   glycerone phosphate <=> D-glyceraldehyde 3-phosphate  (intracellular)
   Genes: ECABU_c44250 or MetaCyc_GI9N_4308_MONOMER
   KEGG R01015

4. Sedoheptulose-7-phosphate:D-glyceraldehyde-3-phosphate glycolaldehyde transferase, EC 2.2.1.1
   sedoheptulose 7-phosphate(2-) + D-glyceraldehyde 3-phosphate <=> D-xylulose 5-phosphate(2-) + D-ribose 5-phosphate  (intracellular)
   Genes: ECABU_c27750 or ECABU_c32210 or ECABU_c43180 or MetaCyc_GI9N_2700_MONOMER or MetaCyc_GI9N_3134_MONOMER or MetaCyc_GI9N_4203_MONOMER
   KEGG R01641

5. D-ribose-5-phosphate aldose-ketose-isomerase, EC 5.3.1.20, 5.3.1.6
   D-ribulose 5-phosphate(2-) <=> D-ribose 5-phosphate  (intracellular)
   Genes: ECABU_c31970 or ECABU_c46440 or MetaCyc_GI9N_3110_MONOMER or MetaCyc_GI9N_4519_MONOMER
   KEGG R01056

6. D-Ribulose-5-phosphate 3-epimerase, EC 5.1.3.1
   D-xylulose 5-phosphate(2-) <=> D-ribulose 5-phosphate(2-)  (intracellular)
   Genes: ECABU_c38040 or MetaCyc_GI9N_3698_MONOMER
   KEGG R01529

7. ATP:D-ribulose-5-phosphate 1-phosphotransferase, EC 2.7.1.19
   H(+) + D-ribulose 1,5-bisphosphate(4-) + ADP <=> D-ribulose 5-phosphate(2-) + ATP  (intracellular)
   Genes: ECABU_c37790 or MetaCyc_GI9N_3673_MONOMER
   KEGG R01523

8. D-Fructose 6-phosphate:D-glyceraldehyde-3-phosphate glycolaldehyde transferase, EC 2.2.1.1
   D-xylulose 5-phosphate(2-) + D-erythrose 4-phosphate(2-) <=> D-glyceraldehyde 3-phosphate + beta-D-fructofuranose 6-phosphate(2-)  (intracellular)
   Genes: ECABU_c27750 or ECABU_c32210 or ECABU_c43180 or MetaCyc_GI9N_2700_MONOMER or MetaCyc_GI9N_3134_MONOMER or MetaCyc_GI9N_4203_MONOMER
   KEGG R01067, R01830

9. D-glyceraldehyde-3-phosphate:NADP+ oxidoreductase (phosphorylating), EC 1.2.1.13, 1.2.1.59
   H(+) + 3-phosphonato-D-glyceroyl phosphate(4-) + NADPH <=> NADP(+) + D-glyceraldehyde 3-phosphate + phosphate  (intracellular)
   Genes: ECABU_c16510 or ECABU_c20380
   KEGG R01063

10. (S)-Malate:NADP+ oxidoreductase(oxaloacetate-decarboxylating), EC 1.1.1.38, 1.1.1.39, 1.1.1.40, 4.1.1.3
   CO(2) + pyruvate + NADPH <=> NADP(+) + (S)-malate  (intracellular)
   Genes: ECABU_c27730 or MetaCyc_GI9N_3330_MONOMER
   KEGG R00216

11. (S)-malate:NAD+ oxidoreductase, EC 1.1.1.299, 1.1.1.37, 1.1.1.38
   H(+) + NADH(2-) + oxaloacetate <=> NAD(+) + (S)-malate  (intracellular)
   Genes: ECABU_c36450 or MetaCyc_GI9N_825_MONOMER or MetaCyc_GI9N_3544_MONOMER
   KEGG R00342

12. (S)-malate:NAD+ oxidoreductase (decarboxylating), EC 1.1.1.38, 1.1.1.39, 1.1.1.40, 4.1.1.3
   NAD(+) + (S)-malate <=> NADH(2-) + CO(2) + pyruvate  (intracellular)
   Genes: ECABU_c17180 or ECABU_c27730 or MetaCyc_GI9N_3330_MONOMER or MetaCyc_GI9N_1681_MONOMER
   KEGG R00214

13. ATP:oxaloacetate carboxy-lyase (transphosphorylating;phosphoenolpyruvate-forming), EC 4.1.1.49
   CO(2) + ADP + phosphoenolpyruvate <=> ATP + oxaloacetate  (intracellular)
   Genes: ECABU_c38220 or ECABU_c44670 or MetaCyc_GI9N_3716_MONOMER
   KEGG R00341

14. phosphate:oxaloacetate carboxy-lyase (adding phosphate;phosphoenolpyruvate-forming), EC 4.1.1.31
   H(+) + oxaloacetate + phosphate <=> CO(2) + H2O + phosphoenolpyruvate  (intracellular)
   Genes: ECABU_c44670 or ECABU_c38220
   KEGG R00345

15. (S)-malate:NADP+ oxidoreductase, EC 1.1.1.299, 1.1.1.82
   H(+) + oxaloacetate + NADPH <=> NADP(+) + (S)-malate  (intracellular)
   Genes: ECABU_c36450 or MetaCyc_GI9N_2698_MONOMER or MetaCyc_GI9N_3330_MONOMER
   KEGG R00343

16. L-Aspartate:2-oxoglutarate aminotransferase, EC 2.6.1.1
   oxaloacetate + L-glutamate <=> 2-oxoglutarate + L-aspartate(1-)  (intracellular)
   Genes: ECABU_c26220 or MetaCyc_GI9N_947_MONOMER
   KEGG R00355

17. L-Alanine:2-oxoglutarate aminotransferase, EC 2.6.1.2
   pyruvate + L-glutamate <=> 2-oxoglutarate + L-alanine zwitterion  (intracellular)
   Genes: ECABU_c26220
   KEGG R00258

18. D-Fructose-1,6-bisphosphate 1-phosphohydrolase, EC 3.1.3.11
   H2O + D-fructofuranose 1,6-bisphosphate(4-) <=> beta-D-fructofuranose 6-phosphate(2-) + phosphate  (intracellular)
   Genes: ECABU_c44310 or ECABU_c47980 or ECABU_c19790 or ECABU_c44210 or MetaCyc_GI9N_4314_MONOMER or MetaCyc_GI9N_4666_MONOMER
   KEGG R00762, R04780

19. Sedoheptulose 1,7-bisphosphate D-glyceraldehyde-3-phosphate-lyase, EC 4.1.2.-, 4.1.2.13
   D-erythrose 4-phosphate(2-) + glycerone phosphate <=> sedoheptulose 1,7-bisphosphate(4-)  (intracellular)
   Genes: ECABU_c24270 or ECABU_c32050 or ECABU_c41170 or ECABU_c41180
   KEGG R01829

20. ATP:3-phospho-D-glycerate 1-phosphotransferase, EC 2.7.2.3
   3-phosphonato-D-glyceroyl phosphate(4-) + ADP <=> 3-phospho-D-glycerate + ATP  (intracellular)
   Genes: ECABU_c32060 or MetaCyc_GI9N_3119_MONOMER
   KEGG R01512